One subsystem of Gut microbiome atlas model msp_0070, a genome-scale metabolic model of Akkermansia muciniphila 2 (metagenomic species pangenome msp_0070): 18 reactions.
The model file names no subsystems; reactions are grouped by the subsystem or pathway that their identifiers have in BiGG, VMH, KEGG or MetaCyc, so a group may be only a fragment of its pathway.

1. GTP:oxaloacetate carboxy-lyase (transphosphorylating), EC 4.1.1.32
   Oxaloacetate + GTP + H+ -> CO2 + GDP + Phosphoenolpyruvate  (cytosol)

2. ATP:pyruvate O2-phosphotransferase, EC 2.7.1.40
   ADP + Phosphoenolpyruvate -> ATP + Pyruvate  (cytosol)

3. pyruvate:thiamin diphosphate acetaldehydetransferase, EC 1.2.4.1, 2.2.1.6, 4.1.1.1
   Pyruvate + TPP + H+ -> CO2 + 2-Hydroxyethyl-ThPP  (cytosol)

4. 2-(alpha-Hydroxyethyl)thiamine diphosphate:lipoamide, EC 1.2.4.1
   Lipoamide + 2-Hydroxyethyl-ThPP -> TPP + S-Acetyldihydrolipoamide  (cytosol)

5. acetyl-CoA:enzyme N6-(dihydrolipoyl)lysine S-acetyltransferase, EC 2.3.1.12
   Acetyl-CoA + Dihydrolipoamide <-> CoA + S-Acetyldihydrolipoamide  (cytosol)

6. pyruvate:ferredoxin 2-oxidoreductase (CoA-acetylating), EC 1.2.7.1
   CoA + Pyruvate + 2 Oxidizedferredoxin -> CO2 + Acetyl-CoA + 2 H+ + 2 Reducedferredoxin  (cytosol)

7. 2-Phospho-D-glycerate hydro-lyase, EC 4.2.1.11
   2-Phospho-D-glycerate <-> H2O + Phosphoenolpyruvate  (cytosol)

8. Acetaldehyde:NAD+ oxidoreductase, EC 1.2.1.3, 1.2.1.5
   H2O + NAD + Acetaldehyde -> NADH + Acetate + 2 H+  (cytosol)

9. ITP:oxaloacetate carboxy-lyase (transphosphorylating), EC 4.1.1.32
   Oxaloacetate + H+ + ITP -> CO2 + Phosphoenolpyruvate + IDP  (cytosol)

10. alpha-D-Glucose 1-phosphate 1,6-phosphomutase, EC 5.4.2.2, 5.4.2.5
   Glucose-1-phosphate <-> D-glucose-6-phosphate  (cytosol)

11. alpha-D-Glucose 6-phosphate ketol-isomerase, EC 5.1.3.15, 5.3.1.9
   D-glucose-6-phosphate <-> beta-D-Glucose 6-phosphate  (cytosol)

12. beta-D-Glucose 6-phosphate ketol-isomerase, EC 5.3.1.9
   beta-D-Glucose 6-phosphate <-> D-fructose-6-phosphate  (cytosol)

13. D-Glyceraldehyde-3-phosphate ketol-isomerase, EC 5.3.1.1
   Glyceraldehyde3-phosphate <-> Glycerone-phosphate  (cytosol)

14. D-Glyceraldehyde-3-phosphate:NAD+ oxidoreductase(phosphorylating), EC 1.2.1.12, 1.2.1.13, 1.2.1.59
   NAD + Phosphate + Glyceraldehyde3-phosphate <-> NADH + 1,3-Bisphospho-D-glycerate  (cytosol)

15. ATP:3-phospho-D-glycerate 1-phosphotransferase, EC 2.7.2.3
   ADP + 1,3-Bisphospho-D-glycerate -> ATP + H+ + 3-Phosphoglycerate  (cytosol)

16. 2-Phospho-D-glycerate 2,3-phosphomutase, EC 5.4.2.1, 5.4.2.4
   2-Phospho-D-glycerate <-> 3-Phosphoglycerate  (cytosol)

17. alpha-D-Glucose 1-epimerase, EC 5.1.3.3
   D-Glucose <-> beta-D-Glucose  (cytosol)

18. ATP:D-glucose 6-phosphotransferase, EC 2.7.1.1, 2.7.1.2
   ATP + beta-D-Glucose -> ADP + beta-D-Glucose 6-phosphate  (cytosol)

Subsystem: Glycolysis / Gluconeogenesis